One subsystem of Path2Models BMID000000141496, a genome-scale metabolic model of Leadbetterella byssophila (strain DSM 17132 / KACC 11308 / 4M15): 1 reaction and 3 genes.
The model assigns no subsystems; reactions are grouped by the KEGG pathway of their KEGG reaction, so a group may be only a fragment of its pathway. Arrows are two-way because the pipeline did not curate directions.

1. (1S,2R)-1-C-(indol-3-yl)glycerol 3-phosphate D-glyceraldehyde-3-phosphate-lyase, EC 4.1.2.8, 4.2.1.20
   indole + D-glyceraldehyde 3-phosphate ⇌ (1S,2R)-1-C-(indol-3-yl)glycerol 3-phosphate(2-)  (intracellular)
   Genes: Lbys_1967 or MetaCyc_GHFA_1989_MONOMER or MetaCyc_GHFA_2415_MONOMER

Subsystem: Benzoxazinoid biosynthesis